Pathway: Biosynthesis of secondary metabolites - Edwardsiella anguillarum (part 1 of 3)
KEGG pathway ete01110
Organism: Edwardsiella anguillarum (Prokaryotes > Bacteria > Enterobacteria > Edwardsiella)
Genes are placed on KEGG's reference pathway by orthology. The organism may not use every step.
Class: Pathway map

Heme biosynthesis, plants and bacteria, glutamate => heme (module M00121, complete in this genome)
(1) L-Glutamate <=> L-Glutamyl-tRNA(Glu). tRNA(Glu) + L-Glutamate + ATP <=> L-Glutamyl-tRNA(Glu) + Diphosphate + AMP (R05578, EC 6.1.1.17). Catalysed by glutamyl-tRNA synthetase: gltX (ETEE_3089).
(2) L-Glutamyl-tRNA(Glu) <=> (S)-4-Amino-5-oxopentanoate. L-Glutamyl-tRNA(Glu) + NADPH + H+ <=> (S)-4-Amino-5-oxopentanoate + tRNA(Glu) + NADP+ (R04109, EC 1.2.1.70). Catalysed by glutamyl-tRNA reductase: hemA (ETEE_3395).
(3) (S)-4-Amino-5-oxopentanoate <=> 5-Aminolevulinate. 5-Aminolevulinate <=> (S)-4-Amino-5-oxopentanoate (R02272, EC 5.4.3.8). Catalysed by glutamate-1-semialdehyde 2,1-aminomutase: hemL (ETEE_0956).
(4) 5-Aminolevulinate <=> Porphobilinogen. 2 5-Aminolevulinate <=> Porphobilinogen + 2 H2O (R00036, EC 4.2.1.24). Catalysed by porphobilinogen synthase: hemB (ETEE_1915).
(5) Porphobilinogen <=> Hydroxymethylbilane. 4 Porphobilinogen + H2O <=> Hydroxymethylbilane + 4 Ammonia (R00084, EC 2.5.1.61). Catalysed by hydroxymethylbilane synthase: hemC (ETEE_1878).
(6) Hydroxymethylbilane <=> Uroporphyrinogen III. Hydroxymethylbilane <=> Uroporphyrinogen III + H2O (R03165, EC 4.2.1.75). Catalysed by uroporphyrinogen-III synthase: hemD (ETEE_1877).
(7) Uroporphyrinogen III <=> Coproporphyrinogen III. Uroporphyrinogen III <=> Coproporphyrinogen III + 4 CO2 (R03197, EC 4.1.1.37). Catalysed by uroporphyrinogen decarboxylase: hemE (ETEE_1938).
(8) Coproporphyrinogen III <=> Protoporphyrinogen IX. Coproporphyrinogen III + Oxygen <=> Protoporphyrinogen IX + 2 CO2 + 2 H2O (R03220, EC 1.3.3.3). Catalysed by coproporphyrinogen III oxidase: hemF (ETEE_3074). Alternatively: Coproporphyrinogen III + 2 S-Adenosyl-L-methionine <=> Protoporphyrinogen IX + 2 CO2 + 2 L-Methionine + 2 5'-Deoxyadenosine (R06895, EC 1.3.98.3). Catalysed by oxygen-independent coproporphyrinogen III oxidase: hemN (ETEE_1721).
(9) Protoporphyrinogen IX <=> Protoporphyrin. Protoporphyrinogen IX + 3 Quinone <=> Protoporphyrin + 3 Hydroquinone (R09489, EC 1.3.5.3). Catalysed by menaquinone-dependent protoporphyrinogen oxidase: hemG (ETEE_1923).
(10) Protoporphyrin <=> Heme. Protoporphyrin + Fe2+ <=> Heme + 2 H+ (R00310, EC 4.98.1.1). Catalysed by protoporphyrin/coproporphyrin ferrochelatase: hemH (ETEE_2970).

Valine/isoleucine biosynthesis, pyruvate => valine / 2-oxobutanoate => isoleucine (module M00019, complete in this genome)
(1) Pyruvate <=> (S)-2-Acetolactate. (S)-2-Acetolactate + CO2 <=> 2 Pyruvate (R00226, EC 2.2.1.6). Catalysed by acetolactate synthase I/II/III large subunit: ilvB (ETEE_1848), ilvB (ETEE_2390); acetolactate synthase I/III small subunit: ilvH (ETEE_2391); acetolactate synthase II small subunit: ilvM (ETEE_1849).
(2) (S)-2-Acetolactate <=> 3-Hydroxy-3-methyl-2-oxobutanoic acid (R05071, EC 1.1.1.86). Catalysed by ketol-acid reductoisomerase: ilvC (ETEE_1854).
(3) 3-Hydroxy-3-methyl-2-oxobutanoic acid <=> (R)-2,3-Dihydroxy-3-methylbutanoate. (R)-2,3-Dihydroxy-3-methylbutanoate + NADP+ <=> 3-Hydroxy-3-methyl-2-oxobutanoic acid + NADPH + H+ (R04440, EC 1.1.1.86). Catalysed by ketol-acid reductoisomerase: ilvC.
- Alternative to steps 2-3: (S)-2-Acetolactate => (R)-2,3-Dihydroxy-3-methylbutanoate. (R)-2,3-Dihydroxy-3-methylbutanoate + NADP+ <=> (S)-2-Acetolactate + NADPH + H+ (R04439, EC 1.1.1.86). Catalysed by ketol-acid reductoisomerase: ilvC.
(4) (R)-2,3-Dihydroxy-3-methylbutanoate <=> 3-Methyl-2-oxobutanoic acid. (R)-2,3-Dihydroxy-3-methylbutanoate <=> 3-Methyl-2-oxobutanoic acid + H2O (R04441, EC 4.2.1.9). Catalysed by dihydroxy-acid dehydratase: ilvD (ETEE_1851).
(5) 3-Methyl-2-oxobutanoic acid <=> L-Valine. L-Valine + 2-Oxoglutarate <=> 3-Methyl-2-oxobutanoic acid + L-Glutamate (R01214, EC 2.6.1.42). Catalysed by branched-chain amino acid aminotransferase: ilvE (ETEE_1850).
(6) New starting compound: 2-Oxobutanoate <=> (S)-2-Aceto-2-hydroxybutanoate. Pyruvate + 2-Oxobutanoate <=> (S)-2-Aceto-2-hydroxybutanoate + CO2 (R08648, EC 2.2.1.6). Catalysed by acetolactate synthase I/II/III large subunit: ilvB; acetolactate synthase I/III small subunit: ilvH; acetolactate synthase II small subunit: ilvM.
(7) (S)-2-Aceto-2-hydroxybutanoate <=> (R)-3-Hydroxy-3-methyl-2-oxopentanoate (R05069, EC 1.1.1.86). Catalysed by ketol-acid reductoisomerase: ilvC.
(8) (R)-3-Hydroxy-3-methyl-2-oxopentanoate <=> (R)-2,3-Dihydroxy-3-methylpentanoate. (R)-2,3-Dihydroxy-3-methylpentanoate + NADP+ <=> (R)-3-Hydroxy-3-methyl-2-oxopentanoate + NADPH + H+ (R05068, EC 1.1.1.86). Catalysed by ketol-acid reductoisomerase: ilvC.
(9) (R)-2,3-Dihydroxy-3-methylpentanoate <=> (S)-3-Methyl-2-oxopentanoic acid. (R)-2,3-Dihydroxy-3-methylpentanoate <=> (S)-3-Methyl-2-oxopentanoic acid + H2O (R05070, EC 4.2.1.9). Catalysed by dihydroxy-acid dehydratase: ilvD.
(10) (S)-3-Methyl-2-oxopentanoic acid <=> L-Isoleucine. L-Isoleucine + 2-Oxoglutarate <=> (S)-3-Methyl-2-oxopentanoic acid + L-Glutamate (R02199, EC 2.6.1.42). Catalysed by branched-chain amino acid aminotransferase: ilvE.

Histidine biosynthesis, PRPP => histidine (module M00026, complete in this genome)
(1) 5-Phospho-alpha-D-ribose 1-diphosphate <=> 1-(5-Phospho-D-ribosyl)-ATP. 1-(5-Phospho-D-ribosyl)-ATP + Diphosphate <=> ATP + 5-Phospho-alpha-D-ribose 1-diphosphate (R01071, EC 2.4.2.17). Catalysed by ATP phosphoribosyltransferase: hisG (ETEE_0297).
(2) 1-(5-Phospho-D-ribosyl)-ATP <=> Phosphoribosyl-AMP. 1-(5-Phospho-D-ribosyl)-ATP + H2O <=> Phosphoribosyl-AMP + Diphosphate (R04035, EC 3.6.1.31). Catalysed by phosphoribosyl-AMP cyclohydrolase / phosphoribosyl-ATP pyrophosphohydrolase: hisIE (ETEE_0304).
(3) Phosphoribosyl-AMP <=> 5-(5-Phospho-D-ribosylaminoformimino)-1-(5-phosphoribosyl)-imidazole-4-carboxamide. Phosphoribosyl-AMP + H2O <=> 5-(5-Phospho-D-ribosylaminoformimino)-1-(5-phosphoribosyl)-imidazole-4-carboxamide (R04037, EC 3.5.4.19). Catalysed by phosphoribosyl-AMP cyclohydrolase / phosphoribosyl-ATP pyrophosphohydrolase: hisIE.
(4) 5-(5-Phospho-D-ribosylaminoformimino)-1-(5-phosphoribosyl)-imidazole-4-carboxamide <=> N-(5'-Phospho-D-1'-ribulosylformimino)-5-amino-1-(5''-phospho-D-ribosyl)-4-imidazolecarboxamide (R04640, EC 5.3.1.16). Catalysed by phosphoribosylformimino-5-aminoimidazole carboxamide ribotide isomerase: hisA (ETEE_0302).
(5) N-(5'-Phospho-D-1'-ribulosylformimino)-5-amino-1-(5''-phospho-D-ribosyl)-4-imidazolecarboxamide <=> D-erythro-1-(Imidazol-4-yl)glycerol 3-phosphate. N-(5'-Phospho-D-1'-ribulosylformimino)-5-amino-1-(5''-phospho-D-ribosyl)-4-imidazolecarboxamide + L-Glutamine <=> D-erythro-1-(Imidazol-4-yl)glycerol 3-phosphate + 1-(5'-Phosphoribosyl)-5-amino-4-imidazolecarboxamide + L-Glutamate (R04558, EC 4.3.2.10). Catalysed by imidazole glycerol-phosphate synthase subunit HisF: hisF (ETEE_0303); imidazole glycerol-phosphate synthase subunit HisH: hisH (ETEE_0301).
(6) D-erythro-1-(Imidazol-4-yl)glycerol 3-phosphate <=> 3-(Imidazol-4-yl)-2-oxopropyl phosphate. D-erythro-1-(Imidazol-4-yl)glycerol 3-phosphate <=> 3-(Imidazol-4-yl)-2-oxopropyl phosphate + H2O (R03457, EC 4.2.1.19). Catalysed by imidazoleglycerol-phosphate dehydratase / histidinol-phosphatase: hisB (ETEE_0300).
(7) 3-(Imidazol-4-yl)-2-oxopropyl phosphate <=> L-Histidinol phosphate. L-Histidinol phosphate + 2-Oxoglutarate <=> 3-(Imidazol-4-yl)-2-oxopropyl phosphate + L-Glutamate (R03243, EC 2.6.1.9). Catalysed by histidinol-phosphate aminotransferase: hisC (ETEE_0299), ETEE_2206.
(8) L-Histidinol phosphate <=> L-Histidinol. L-Histidinol phosphate + H2O <=> L-Histidinol + Orthophosphate (R03013, EC 3.1.3.15). Catalysed by imidazoleglycerol-phosphate dehydratase / histidinol-phosphatase: hisB.
(9) L-Histidinol <=> L-Histidinal. L-Histidinol + NAD+ <=> L-Histidinal + NADH + H+ (R03012, EC 1.1.1.23). Catalysed by histidinol dehydrogenase: hisD (ETEE_0298).
(10) L-Histidinal <=> L-Histidine. L-Histidinal + H2O + NAD+ <=> L-Histidine + NADH + H+ (R01163, EC 1.1.1.23). Catalysed by histidinol dehydrogenase: hisD.

Riboflavin biosynthesis, plants and bacteria, GTP => riboflavin/FMN/FAD (module M00125, complete in this genome)
(1) GTP <=> 2,5-Diamino-6-(5-phospho-D-ribosylamino)pyrimidin-4(3H)-one. GTP + 4 H2O <=> Formate + 2,5-Diamino-6-(5-phospho-D-ribosylamino)pyrimidin-4(3H)-one + 2 Orthophosphate (R00425, EC 3.5.4.25). Catalysed by GTP cyclohydrolase II: ribA (ETEE_0077).
(2) 2,5-Diamino-6-(5-phospho-D-ribosylamino)pyrimidin-4(3H)-one <=> 5-Amino-6-(5'-phosphoribosylamino)uracil. 2,5-Diamino-6-(5-phospho-D-ribosylamino)pyrimidin-4(3H)-one + H2O <=> 5-Amino-6-(5'-phosphoribosylamino)uracil + Ammonia (R03459, EC 3.5.4.26). Catalysed by diaminohydroxyphosphoribosylaminopyrimidine deaminase / 5-amino-6-(5-phosphoribosylamino)uracil reductase: ribD (ETEE_2902).
(3) 5-Amino-6-(5'-phosphoribosylamino)uracil <=> 5-Amino-6-(5'-phospho-D-ribitylamino)uracil. 5-Amino-6-(5'-phospho-D-ribitylamino)uracil + NADP+ <=> 5-Amino-6-(5'-phosphoribosylamino)uracil + NADPH + H+ (R03458, EC 1.1.1.193). Catalysed by diaminohydroxyphosphoribosylaminopyrimidine deaminase / 5-amino-6-(5-phosphoribosylamino)uracil reductase: ribD.
(4) 5-Amino-6-(5'-phospho-D-ribitylamino)uracil <=> 5-Amino-6-(1-D-ribitylamino)uracil. 5-Amino-6-(5'-phospho-D-ribitylamino)uracil + H2O <=> 5-Amino-6-(1-D-ribitylamino)uracil + Orthophosphate (R07280, EC 3.1.3.104). Catalysed by FMN hydrolase / 5-amino-6-(5-phospho-D-ribitylamino)uracil phosphatase: ETEE_1885.
(5) New starting compound: D-Ribulose 5-phosphate <=> L-3,4-Dihydroxybutan-2-one 4-phosphate. D-Ribulose 5-phosphate <=> L-3,4-Dihydroxybutan-2-one 4-phosphate + Formate (R07281, EC 4.1.99.12). Catalysed by 3,4-dihydroxy 2-butanone 4-phosphate synthase: ribB (ETEE_2233).
(6) 5-Amino-6-(1-D-ribitylamino)uracil + L-3,4-Dihydroxybutan-2-one 4-phosphate <=> 6,7-Dimethyl-8-(D-ribityl)lumazine. 5-Amino-6-(1-D-ribitylamino)uracil + L-3,4-Dihydroxybutan-2-one 4-phosphate <=> 6,7-Dimethyl-8-(D-ribityl)lumazine + 2 H2O + Orthophosphate (R04457, EC 2.5.1.78). Catalysed by 6,7-dimethyl-8-ribityllumazine synthase: ribH (ETEE_2903).
(7) 6,7-Dimethyl-8-(D-ribityl)lumazine <=> Riboflavin. 2 6,7-Dimethyl-8-(D-ribityl)lumazine <=> Riboflavin + 5-Amino-6-(1-D-ribitylamino)uracil (R00066, EC 2.5.1.9). Catalysed by riboflavin synthase: ribE (ETEE_3574).
(8) Riboflavin <=> FMN. ATP + Riboflavin <=> ADP + FMN (R00549, EC 2.7.1.26). Catalysed by riboflavin kinase / FMN adenylyltransferase: ribF (ETEE_2344).
(9) FMN <=> FAD. ATP + FMN <=> Diphosphate + FAD (R00161, EC 2.7.7.2). Catalysed by riboflavin kinase / FMN adenylyltransferase: ribF.

Menaquinone biosynthesis, chorismate (+ polyprenyl-PP) => menaquinol (module M00116, complete in this genome)
(1) Chorismate <=> Isochorismate (R01717, EC 5.4.4.2). Catalysed by menaquinone-specific isochorismate synthase: menF (ETEE_0382).
(2) Isochorismate <=> 2-Succinyl-5-enolpyruvyl-6-hydroxy-3-cyclohexene-1-carboxylate. Isochorismate + 2-Oxoglutarate <=> 2-Succinyl-5-enolpyruvyl-6-hydroxy-3-cyclohexene-1-carboxylate + CO2 (R08165, EC 2.2.1.9). Catalysed by 2-succinyl-5-enolpyruvyl-6-hydroxy-3-cyclohexene-1-carboxylate synthase: menD (ETEE_0381).
(3) 2-Succinyl-5-enolpyruvyl-6-hydroxy-3-cyclohexene-1-carboxylate <=> (1R,6R)-6-Hydroxy-2-succinylcyclohexa-2,4-diene-1-carboxylate. 2-Succinyl-5-enolpyruvyl-6-hydroxy-3-cyclohexene-1-carboxylate <=> (1R,6R)-6-Hydroxy-2-succinylcyclohexa-2,4-diene-1-carboxylate + Pyruvate (R08166, EC 4.2.99.20). Catalysed by 2-succinyl-6-hydroxy-2,4-cyclohexadiene-1-carboxylate synthase: menH (ETEE_0380).
(4) (1R,6R)-6-Hydroxy-2-succinylcyclohexa-2,4-diene-1-carboxylate <=> 2-Succinylbenzoate. 2-Succinylbenzoate + H2O <=> (1R,6R)-6-Hydroxy-2-succinylcyclohexa-2,4-diene-1-carboxylate (R04031, EC 4.2.1.113). Catalysed by o-succinylbenzoate synthase: menC (ETEE_0378).
(5) 2-Succinylbenzoate <=> 2-Succinylbenzoyl-CoA. ATP + 2-Succinylbenzoate + CoA <=> AMP + Diphosphate + 2-Succinylbenzoyl-CoA (R04030, EC 6.2.1.26). Catalysed by o-succinylbenzoate---CoA ligase: menE (ETEE_0377).
(6) 2-Succinylbenzoyl-CoA <=> 1,4-Dihydroxy-2-naphthoyl-CoA. 2-Succinylbenzoyl-CoA <=> 1,4-Dihydroxy-2-naphthoyl-CoA + H2O (R07263, EC 4.1.3.36). Catalysed by naphthoate synthase: menB (ETEE_0379).
(7) 1,4-Dihydroxy-2-naphthoyl-CoA <=> 1,4-Dihydroxy-2-naphthoate. 1,4-Dihydroxy-2-naphthoyl-CoA + H2O <=> 1,4-Dihydroxy-2-naphthoate + CoA (R07262, EC 3.1.2.28). Catalysed by 1,4-dihydroxy-2-naphthoyl-CoA hydrolase: ETEE_3829.
(8) 1,4-Dihydroxy-2-naphthoate + all-trans-Polyprenyl diphosphate <=> Demethylmenaquinol. all-trans-Polyprenyl diphosphate + 1,4-Dihydroxy-2-naphthoate <=> Demethylmenaquinol + Diphosphate + CO2 (R10757, EC 2.5.1.74). Catalysed by 1,4-dihydroxy-2-naphthoate polyprenyltransferase: menA (ETEE_1655).
(9) Demethylmenaquinol <=> Menaquinol. Demethylmenaquinol + S-Adenosyl-L-methionine <=> Menaquinol + S-Adenosyl-L-homocysteine (R09736, EC 2.1.1.163). Catalysed by demethylmenaquinone methyltransferase / 2-methoxy-6-polyprenyl-1,4-benzoquinol methylase: ubiE (ETEE_1908).

Ubiquinone biosynthesis, prokaryotes, chorismate (+ polyprenyl-PP) => ubiquinol (module M00117, complete in this genome)
(1) Chorismate <=> 4-Hydroxybenzoate. 4-Hydroxybenzoate + Pyruvate <=> Chorismate (R01302, EC 4.1.3.40). Catalysed by chorismate lyase: ubiC (ETEE_1974).
(2) 4-Hydroxybenzoate + all-trans-Polyprenyl diphosphate <=> 4-Hydroxy-3-polyprenylbenzoate. all-trans-Polyprenyl diphosphate + 4-Hydroxybenzoate <=> 4-Hydroxy-3-polyprenylbenzoate + Diphosphate (R05000, EC 2.5.1.39). Catalysed by 4-hydroxybenzoate polyprenyltransferase: ubiA (ETEE_1975).
(3) 4-Hydroxy-3-polyprenylbenzoate <=> 2-Polyprenylphenol. 2-Polyprenylphenol + CO2 <=> 4-Hydroxy-3-polyprenylbenzoate (R04985, EC 4.1.1.98). Catalysed by 4-hydroxy-3-polyprenylbenzoate decarboxylase: ubiD (ETEE_1918); flavin prenyltransferase: ubiX (ETEE_0434).
(4) 2-Polyprenylphenol <=> 2-Polyprenyl-6-hydroxyphenol. 2-Polyprenylphenol + NADPH + H+ + Oxygen <=> 2-Polyprenyl-6-hydroxyphenol + NADP+ + H2O (R08768, EC 1.14.13.240). Catalysed by 2-polyprenylphenol 6-hydroxylase: ETEE_1172.
(5) 2-Polyprenyl-6-hydroxyphenol <=> 2-Polyprenyl-6-methoxyphenol. 2-Polyprenyl-6-hydroxyphenol + S-Adenosyl-L-methionine <=> 2-Polyprenyl-6-methoxyphenol + S-Adenosyl-L-homocysteine (R08769, EC 2.1.1.222). Catalysed by 2-polyprenyl-6-hydroxyphenyl methylase / 3-demethylubiquinone-9 3-methyltransferase: ubiG (ETEE_0360).
(6) 2-Polyprenyl-6-methoxyphenol <=> 2-Methoxy-6-all-trans-polyprenyl-1,4-benzoquinol. 2-Polyprenyl-6-methoxyphenol + Oxygen <=> 2-Methoxy-6-all-trans-polyprenyl-1,4-benzoquinol + H2O (R12658, EC 1.14.13.-). Catalysed by 2-octaprenyl-6-methoxyphenol hydroxylase: ubiH (ETEE_1173).
(7) 2-Methoxy-6-all-trans-polyprenyl-1,4-benzoquinol <=> 5-Methoxy-2-methyl-3-(all-trans-polyprenyl)benzene-1,4-diol. S-Adenosyl-L-methionine + 2-Methoxy-6-all-trans-polyprenyl-1,4-benzoquinol <=> S-Adenosyl-L-homocysteine + 5-Methoxy-2-methyl-3-(all-trans-polyprenyl)benzene-1,4-diol (R09737, EC 2.1.1.201). Catalysed by demethylmenaquinone methyltransferase / 2-methoxy-6-polyprenyl-1,4-benzoquinol methylase: ubiE.
(8) 5-Methoxy-2-methyl-3-(all-trans-polyprenyl)benzene-1,4-diol <=> 3-Demethylubiquinol. 5-Methoxy-2-methyl-3-(all-trans-polyprenyl)benzene-1,4-diol + Reduced acceptor + Oxygen <=> 3-Demethylubiquinol + Acceptor + H2O (R12067, EC 1.14.99.60). Catalysed by 3-demethoxyubiquinol 3-hydroxylase: ubiF (ETEE_0723).
(9) 3-Demethylubiquinol <=> Ubiquinol. S-Adenosyl-L-methionine + 3-Demethylubiquinol <=> S-Adenosyl-L-homocysteine + Ubiquinol (R12657, EC 2.1.1.64). Catalysed by 2-polyprenyl-6-hydroxyphenyl methylase / 3-demethylubiquinone-9 3-methyltransferase: ubiG.

C5 isoprenoid biosynthesis, non-mevalonate pathway (module M00096, complete in this genome)
(1) D-Glyceraldehyde 3-phosphate + Pyruvate <=> 1-Deoxy-D-xylulose 5-phosphate. Pyruvate + D-Glyceraldehyde 3-phosphate <=> 1-Deoxy-D-xylulose 5-phosphate + CO2 (R05636, EC 2.2.1.7). Catalysed by 1-deoxy-D-xylulose-5-phosphate synthase: dxs (ETEE_2907).
(2) 1-Deoxy-D-xylulose 5-phosphate <=> 2-C-Methyl-D-erythritol 4-phosphate. 2-C-Methyl-D-erythritol 4-phosphate + NADP+ <=> 1-Deoxy-D-xylulose 5-phosphate + NADPH + H+ (R05688, EC 1.1.1.267). Catalysed by 1-deoxy-D-xylulose-5-phosphate reductoisomerase: dxr (ETEE_2502).
(3) 2-C-Methyl-D-erythritol 4-phosphate <=> 4-(Cytidine 5'-diphospho)-2-C-methyl-D-erythritol. 2-C-Methyl-D-erythritol 4-phosphate + CTP <=> 4-(Cytidine 5'-diphospho)-2-C-methyl-D-erythritol + Diphosphate (R05633, EC 2.7.7.60). Catalysed by 2-C-methyl-D-erythritol 4-phosphate cytidylyltransferase: ispD (ETEE_1102).
(4) 4-(Cytidine 5'-diphospho)-2-C-methyl-D-erythritol <=> 2-Phospho-4-(cytidine 5'-diphospho)-2-C-methyl-D-erythritol. 4-(Cytidine 5'-diphospho)-2-C-methyl-D-erythritol + ATP <=> 2-Phospho-4-(cytidine 5'-diphospho)-2-C-methyl-D-erythritol + ADP (R05634, EC 2.7.1.148). Catalysed by 4-diphosphocytidyl-2-C-methyl-D-erythritol kinase: ispE (ETEE_3393).
(5) 2-Phospho-4-(cytidine 5'-diphospho)-2-C-methyl-D-erythritol <=> 2-C-Methyl-D-erythritol 2,4-cyclodiphosphate. 2-Phospho-4-(cytidine 5'-diphospho)-2-C-methyl-D-erythritol <=> 2-C-Methyl-D-erythritol 2,4-cyclodiphosphate + CMP (R05637, EC 4.6.1.12). Catalysed by 2-C-methyl-D-erythritol 2,4-cyclodiphosphate synthase: ispF (ETEE_1101).
(6) 2-C-Methyl-D-erythritol 2,4-cyclodiphosphate <=> 1-Hydroxy-2-methyl-2-butenyl 4-diphosphate. 2-C-Methyl-D-erythritol 2,4-cyclodiphosphate + 2 Reduced ferredoxin <=> 1-Hydroxy-2-methyl-2-butenyl 4-diphosphate + H2O + 2 Oxidized ferredoxin (R08689, EC 1.17.7.1). Catalysed by (E)-4-hydroxy-3-methylbut-2-enyl-diphosphate synthase: gcpE (ETEE_1021). Alternatively: 1-Hydroxy-2-methyl-2-butenyl 4-diphosphate + H2O + Oxidized flavodoxin <=> 2-C-Methyl-D-erythritol 2,4-cyclodiphosphate + Reduced flavodoxin (R10859, EC 1.17.7.3). Catalysed by (E)-4-hydroxy-3-methylbut-2-enyl-diphosphate synthase: gcpE.
(7) 1-Hydroxy-2-methyl-2-butenyl 4-diphosphate <=> Isopentenyl diphosphate. 1-Hydroxy-2-methyl-2-butenyl 4-diphosphate + 2 Reduced ferredoxin + 2 H+ <=> Isopentenyl diphosphate + 2 Oxidized ferredoxin + H2O (R05884, EC 1.17.7.4). Catalysed by 4-hydroxy-3-methylbut-2-en-1-yl diphosphate reductase: lytB (ETEE_2348).
(8) Isopentenyl diphosphate <=> Dimethylallyl diphosphate (R01123, EC 5.3.3.2). Catalysed by isopentenyl-diphosphate Delta-isomerase: idi (ETEE_1633).

Siroheme biosynthesis, glutamyl-tRNA => siroheme (module M00846, complete in this genome)
(1) L-Glutamyl-tRNA(Glu) <=> (S)-4-Amino-5-oxopentanoate. Reaction R04109 (hemA), as in step 2 of module M00121.
(2) (S)-4-Amino-5-oxopentanoate <=> 5-Aminolevulinate. Reaction R02272 (hemL), as in step 3 of module M00121.
(3) 5-Aminolevulinate <=> Porphobilinogen. Reaction R00036 (hemB), as in step 4 of module M00121.
(4) Porphobilinogen <=> Hydroxymethylbilane. Reaction R00084 (hemC), as in step 5 of module M00121.
(5) Hydroxymethylbilane <=> Uroporphyrinogen III. Reaction R03165 (hemD), as in step 6 of module M00121.
(6) Uroporphyrinogen III <=> Precorrin 2. 2 S-Adenosyl-L-methionine + Uroporphyrinogen III <=> 2 S-Adenosyl-L-homocysteine + Precorrin 2 (R03194, EC 2.1.1.107). Catalysed by uroporphyrin-III C-methyltransferase / precorrin-2 dehydrogenase / sirohydrochlorin ferrochelatase: cysG (ETEE_1482); uroporphyrin-III C-methyltransferase: hemX (ETEE_1876).
(7) Precorrin 2 <=> Sirohydrochlorin. Precorrin 2 + NAD+ <=> Sirohydrochlorin + NADH + H+ (R03947, EC 1.3.1.76). Catalysed by uroporphyrin-III C-methyltransferase / precorrin-2 dehydrogenase / sirohydrochlorin ferrochelatase: cysG.
(8) Sirohydrochlorin <=> Siroheme. Siroheme + 2 H+ <=> Fe2+ + Sirohydrochlorin (R02864, EC 4.99.1.4). Catalysed by uroporphyrin-III C-methyltransferase / precorrin-2 dehydrogenase / sirohydrochlorin ferrochelatase: cysG.

Ubiquinone biosynthesis, O2-independent, prokaryotes, chorismate (+ polyprenyl-PP) => ubiquinol (module M00989, complete in this genome)
(1) Chorismate <=> 4-Hydroxybenzoate. Reaction R01302 (ubiC), as in step 1 of module M00117.
(2) 4-Hydroxybenzoate + all-trans-Polyprenyl diphosphate <=> 4-Hydroxy-3-polyprenylbenzoate. Reaction R05000 (ubiA), as in step 2 of module M00117.
(3) 4-Hydroxy-3-polyprenylbenzoate <=> 2-Polyprenylphenol. Reaction R04985 (ubiD, ubiX), as in step 3 of module M00117.
(4) 2-Polyprenylphenol <=> 2-Polyprenyl-6-hydroxyphenol. 2-Polyprenylphenol + Prephenate + Acceptor <=> 2-Polyprenyl-6-hydroxyphenol + Phenylpyruvate + CO2 + Reduced acceptor (R13439, EC 1.97.1.15). Catalysed by 2-(all-trans-polyprenyl)phenol 6-hydroxylase (prephenate) UbiU: ETEE_2176; 2-(all-trans-polyprenyl)phenol 6-hydroxylase (prephenate) UbiV: ETEE_2175.
(5) 2-Polyprenyl-6-hydroxyphenol <=> 2-Polyprenyl-6-methoxyphenol. Reaction R08769 (ubiG), as in step 5 of module M00117.
(6) 2-Polyprenyl-6-methoxyphenol <=> 2-Methoxy-6-all-trans-polyprenyl-1,4-benzoquinol. 2-Polyprenyl-6-methoxyphenol + Prephenate + Acceptor <=> 2-Methoxy-6-all-trans-polyprenyl-1,4-benzoquinol + Phenylpyruvate + CO2 + Reduced acceptor (R13440, EC 1.97.1.15). Catalysed by 2-(all-trans-polyprenyl)phenol 6-hydroxylase (prephenate) UbiU: ETEE_2176; 2-(all-trans-polyprenyl)phenol 6-hydroxylase (prephenate) UbiV: ETEE_2175.
(7) 2-Methoxy-6-all-trans-polyprenyl-1,4-benzoquinol <=> 5-Methoxy-2-methyl-3-(all-trans-polyprenyl)benzene-1,4-diol. Reaction R09737 (ubiE), as in step 7 of module M00117.
(8) 5-Methoxy-2-methyl-3-(all-trans-polyprenyl)benzene-1,4-diol <=> 3-Demethylubiquinol. 5-Methoxy-2-methyl-3-(all-trans-polyprenyl)benzene-1,4-diol + Prephenate + Acceptor <=> 3-Demethylubiquinol + Phenylpyruvate + CO2 + Reduced acceptor (R13441, EC 1.97.1.15). Catalysed by 2-(all-trans-polyprenyl)phenol 6-hydroxylase (prephenate) UbiU: ETEE_2176; 2-(all-trans-polyprenyl)phenol 6-hydroxylase (prephenate) UbiV: ETEE_2175.
(9) 3-Demethylubiquinol <=> Ubiquinol. Reaction R12657 (ubiG), as in step 9 of module M00117.

Shikimate pathway, phosphoenolpyruvate + erythrose-4P => chorismate (module M00022, complete in this genome)
(1) Phosphoenolpyruvate + D-Erythrose 4-phosphate <=> 2-Dehydro-3-deoxy-D-arabino-heptonate 7-phosphate. Phosphoenolpyruvate + D-Erythrose 4-phosphate + H2O <=> 2-Dehydro-3-deoxy-D-arabino-heptonate 7-phosphate + Orthophosphate (R01826, EC 2.5.1.54). Catalysed by 3-deoxy-7-phosphoheptulonate synthase: aroF (ETEE_0666), aroF (ETEE_1057), aroF (ETEE_3836).
(2) 2-Dehydro-3-deoxy-D-arabino-heptonate 7-phosphate <=> 3-Dehydroquinate. 2-Dehydro-3-deoxy-D-arabino-heptonate 7-phosphate <=> 3-Dehydroquinate + Orthophosphate (R03083, EC 4.2.3.4). Catalysed by 3-dehydroquinate synthase: aroB (ETEE_1488).
(3) 3-Dehydroquinate <=> 3-Dehydroshikimate. 3-Dehydroquinate <=> 3-Dehydroshikimate + H2O (R03084, EC 4.2.1.10). Catalysed by 3-dehydroquinate dehydratase II: aroQ (ETEE_1336).
(4) 3-Dehydroshikimate <=> Shikimate. Shikimate + NADP+ <=> 3-Dehydroshikimate + NADPH + H+ (R02413, EC 1.1.1.25). Catalysed by shikimate dehydrogenase: ETEE_1420.
(5) Shikimate <=> Shikimate 3-phosphate. ATP + Shikimate <=> ADP + Shikimate 3-phosphate (R02412, EC 2.7.1.71). Catalysed by shikimate kinase: aroK (ETEE_1489).
(6) Shikimate 3-phosphate <=> 5-O-(1-Carboxyvinyl)-3-phosphoshikimate. Phosphoenolpyruvate + Shikimate 3-phosphate <=> Orthophosphate + 5-O-(1-Carboxyvinyl)-3-phosphoshikimate (R03460, EC 2.5.1.19). Catalysed by 3-phosphoshikimate 1-carboxyvinyltransferase: aroA (ETEE_0163).
(7) 5-O-(1-Carboxyvinyl)-3-phosphoshikimate <=> Chorismate. 5-O-(1-Carboxyvinyl)-3-phosphoshikimate <=> Chorismate + Orthophosphate (R01714, EC 4.2.3.5). Catalysed by chorismate synthase: aroC (ETEE_0477).

Tryptophan biosynthesis, chorismate => tryptophan (module M00023, complete in this genome)
(1) Chorismate <=> Anthranilate. Chorismate + Ammonia <=> Anthranilate + Pyruvate + H2O (R00985, EC 4.1.3.27). Catalysed by anthranilate synthase component I: trpE (ETEE_3538); anthranilate synthase component II: trpG (ETEE_3537); anthranilate synthase/phosphoribosyltransferase: trpD (ETEE_3536). Alternatively: Chorismate + L-Glutamine <=> Anthranilate + Pyruvate + L-Glutamate (R00986, EC 4.1.3.27). Catalysed by anthranilate synthase component I: trpE; anthranilate synthase component II: trpG; anthranilate synthase/phosphoribosyltransferase: trpD.
(2) Anthranilate <=> N-(5-Phospho-D-ribosyl)anthranilate. N-(5-Phospho-D-ribosyl)anthranilate + Diphosphate <=> Anthranilate + 5-Phospho-alpha-D-ribose 1-diphosphate (R01073, EC 2.4.2.18). Catalysed by anthranilate synthase/phosphoribosyltransferase: trpD.
(3) N-(5-Phospho-D-ribosyl)anthranilate <=> 1-(2-Carboxyphenylamino)-1-deoxy-D-ribulose 5-phosphate (R03509, EC 5.3.1.24). Catalysed by indole-3-glycerol phosphate synthase / phosphoribosylanthranilate isomerase: trpCF (ETEE_3535).
(4) 1-(2-Carboxyphenylamino)-1-deoxy-D-ribulose 5-phosphate <=> Indoleglycerol phosphate. 1-(2-Carboxyphenylamino)-1-deoxy-D-ribulose 5-phosphate <=> Indoleglycerol phosphate + CO2 + H2O (R03508, EC 4.1.1.48). Catalysed by indole-3-glycerol phosphate synthase / phosphoribosylanthranilate isomerase: trpCF.
(5) Indoleglycerol phosphate <=> L-Tryptophan. L-Serine + Indoleglycerol phosphate <=> L-Tryptophan + D-Glyceraldehyde 3-phosphate + H2O (R02722, EC 4.2.1.20). Catalysed by tryptophan synthase alpha chain: trpA (ETEE_3533); tryptophan synthase beta chain: trpB (ETEE_3534).

Threonine biosynthesis, aspartate => homoserine => threonine (module M00018, complete in this genome)
(1) L-Aspartate <=> 4-Phospho-L-aspartate. ATP + L-Aspartate <=> ADP + 4-Phospho-L-aspartate (R00480, EC 2.7.2.4). Catalysed by aspartate kinase: lysC (ETEE_1961); bifunctional aspartokinase / homoserine dehydrogenase 1: thrA (ETEE_2326); bifunctional aspartokinase / homoserine dehydrogenase 2: metL (ETEE_1646).
(2) 4-Phospho-L-aspartate <=> L-Aspartate 4-semialdehyde. L-Aspartate 4-semialdehyde + Orthophosphate + NADP+ <=> 4-Phospho-L-aspartate + NADPH + H+ (R02291, EC 1.2.1.11). Catalysed by aspartate-semialdehyde dehydrogenase: asd (ETEE_1575).
